model_Formicicum_BIT2 (pg42876/Formicicum_project): Phenylalanine metabolism
Organism: an organism or community that the file does not name
3 reactions and 3 genes.
The model file names no subsystems; reactions are grouped by the subsystem or pathway that their identifiers have in BiGG, VMH, KEGG or MetaCyc, so a group may be only a fragment of its pathway.

reaction | equation | compartment | EC | gene rule | PMID
phe__L_c ⇌ pad_c | L-Phenylalanine <-> 2 Phenylacetamide C8H9NO | cytosol | - | EKF86458 | -
h2o_c + bgly_c ⇌ gly_c + bz_c | H2O + N-Benzoylglycine <-> Benzoate + Glycine | cytosol | 3.5.1.32 | EKF87069 | -
h2o_c + nadp_c + pacald_c → 2.0 h_c + nadph_c + pac_c | NADP+ + Phenylacetaldehyde + H2O -> Phenylacetic acid + 2 H+ + NADPH | cytosol | 1.2.1.5, 1.2.1.19 | EKF85795 | -